# Metabolic pathways - Helicobacter pylori 26695 (part 3 of 4)
KEGG pathway heo01100
Organism: Helicobacter pylori 26695 (Prokaryotes > Bacteria > Campylobacterota > Helicobacter)
Derived from the reference map by orthology, which does not show that the pathway is active here.

Valine/isoleucine biosynthesis, pyruvate => valine / 2-oxobutanoate => isoleucine (module M00019, partly present)
6) New starting compound: 2-Oxobutanoate <=> (S)-2-Aceto-2-hydroxybutanoate. Reaction R08648. No gene is listed for this step.
7) (S)-2-Aceto-2-hydroxybutanoate <=> (R)-3-Hydroxy-3-methyl-2-oxopentanoate (R05069, EC 1.1.1.86). Catalysed by ketol-acid reductoisomerase: C694_01670.
8) (R)-3-Hydroxy-3-methyl-2-oxopentanoate => (R)-2,3-Dihydroxy-3-methylpentanoate. (R)-2,3-Dihydroxy-3-methylpentanoate + NADP+ <=> (R)-3-Hydroxy-3-methyl-2-oxopentanoate + NADPH + H+ (R05068, EC 1.1.1.86). Catalysed by ketol-acid reductoisomerase: C694_01670.
9) (R)-2,3-Dihydroxy-3-methylpentanoate <=> (S)-3-Methyl-2-oxopentanoic acid. Reaction R05070. No gene is listed for this step.
10) (S)-3-Methyl-2-oxopentanoic acid <=> L-Isoleucine. L-Isoleucine + 2-Oxoglutarate <=> (S)-3-Methyl-2-oxopentanoic acid + L-Glutamate (R02199, EC 2.6.1.42). Catalysed by branched-chain amino acid aminotransferase: C694_07600.

De novo pyrimidine biosynthesis, glutamine (+ PRPP) => UMP (module M00051, partly present)
1) L-Glutamine <=> Carbamoyl phosphate. 2 ATP + L-Glutamine + HCO3- + H2O <=> 2 ADP + Orthophosphate + L-Glutamate + Carbamoyl phosphate (R00575, EC 6.3.5.5). Catalysed by carbamoyl-phosphate synthase large subunit: carB (C694_04730); carbamoyl-phosphate synthase small subunit: C694_06385.
2) Carbamoyl phosphate <=> N-Carbamoyl-L-aspartate. Carbamoyl phosphate + L-Aspartate <=> Orthophosphate + N-Carbamoyl-L-aspartate (R01397, EC 2.1.3.2). Catalysed by aspartate carbamoyltransferase catalytic subunit: pyrB (C694_05600).
3) N-Carbamoyl-L-aspartate <=> (S)-Dihydroorotate. (S)-Dihydroorotate + H2O <=> N-Carbamoyl-L-aspartate (R01993, EC 3.5.2.3). Catalysed by dihydroorotase: C694_01345, C694_02995.
4) (S)-Dihydroorotate <=> Orotate. (S)-Dihydroorotate + Quinone <=> Orotate + Hydroquinone (R01868, EC 1.3.5.2). Catalysed by dihydroorotate dehydrogenase: C694_05235.
5) Orotate + 5-Phospho-alpha-D-ribose 1-diphosphate <=> Orotidine 5'-phosphate. Orotidine 5'-phosphate + Diphosphate <=> Orotate + 5-Phospho-alpha-D-ribose 1-diphosphate (R01870, EC 2.4.2.10). Catalysed by orotate phosphoribosyltransferase: pyrE (C694_06495).
6) Orotidine 5'-phosphate <=> UMP. Orotidine 5'-phosphate <=> UMP + CO2 (R00965, EC 4.1.1.23). Catalysed by orotidine-5'-phosphate decarboxylase: C694_00025.

CMP-Pse5Ac7Ac biosynthesis, UDP-GlcNAc => CMP-Pse5Ac7Ac (module M01007, partly present)
1) UDP-N-acetyl-alpha-D-glucosamine <=> UDP-2-acetamido-2,6-dideoxy-beta-L-arabino-hexos-4-ulose. UDP-N-acetyl-alpha-D-glucosamine <=> UDP-2-acetamido-2,6-dideoxy-beta-L-arabino-hexos-4-ulose + H2O (R09697, EC 4.2.1.115). Catalysed by UDP-N-acetylglucosamine 4,6-dehydratase: C694_04305.
2) UDP-2-acetamido-2,6-dideoxy-beta-L-arabino-hexos-4-ulose <=> UDP-4-amino-4,6-dideoxy-N-acetyl-beta-L-altrosamine. UDP-4-amino-4,6-dideoxy-N-acetyl-beta-L-altrosamine + 2-Oxoglutarate <=> UDP-2-acetamido-2,6-dideoxy-beta-L-arabino-hexos-4-ulose + L-Glutamate (R09825, EC 2.6.1.92). Catalysed by UDP-4-amino-4,6-dideoxy-L-N-acetyl-beta-L-altrosamine transaminase: C694_01855.
3) UDP-4-amino-4,6-dideoxy-N-acetyl-beta-L-altrosamine <=> UDP-2,4-bis(acetamido)-2,4,6-trideoxy-beta-L-altropyranose. UDP-4-amino-4,6-dideoxy-N-acetyl-beta-L-altrosamine + Acetyl-CoA <=> UDP-2,4-bis(acetamido)-2,4,6-trideoxy-beta-L-altropyranose + CoA (R09842, EC 2.3.1.202). Catalysed by UDP-4-amino-4,6-dideoxy-N-acetyl-beta-L-altrosamine N-acetyltransferase: C694_01655.
4) UDP-2,4-bis(acetamido)-2,4,6-trideoxy-beta-L-altropyranose <=> 2,4-Bis(acetamido)-2,4,6-trideoxy-beta-L-altropyranose. UDP-2,4-bis(acetamido)-2,4,6-trideoxy-beta-L-altropyranose + H2O <=> 2,4-Bis(acetamido)-2,4,6-trideoxy-beta-L-altropyranose + UDP (R09834, EC 3.6.1.57). Catalysed by UDP-2,4-diacetamido-2,4,6-trideoxy-beta-L-altropyranose hydrolase: C694_01650.
5) 2,4-Bis(acetamido)-2,4,6-trideoxy-beta-L-altropyranose <=> Pseudaminic acid. 2,4-Bis(acetamido)-2,4,6-trideoxy-beta-L-altropyranose + Phosphoenolpyruvate + H2O <=> Pseudaminic acid + Orthophosphate (R09841, EC 2.5.1.97). Catalysed by pseudaminic acid synthase: C694_00885.
6) Pseudaminic acid <=> CMP-pseudaminic acid. Reaction R09843. No gene is listed for this step.

NAD biosynthesis, aspartate => quinolinate => NAD (module M00115, partly present)
1) L-Aspartate <=> Iminoaspartate. Reaction R00481 or R07410 or R07407. No gene is listed for this step.
2) Iminoaspartate <=> Quinolinate. Quinolinate + 2 H2O + Orthophosphate <=> Iminoaspartate + Glycerone phosphate (R04292, EC 2.5.1.72). Catalysed by quinolinate synthase: C694_07000.
3) Quinolinate <=> Nicotinate D-ribonucleotide. Nicotinate D-ribonucleotide + Diphosphate + CO2 <=> Quinolinate + 5-Phospho-alpha-D-ribose 1-diphosphate (R03348, EC 2.4.2.19). Catalysed by nicotinate-nucleotide pyrophosphorylase (carboxylating): C694_06995.
4) Nicotinate D-ribonucleotide <=> Deamino-NAD+. ATP + Nicotinate D-ribonucleotide <=> Diphosphate + Deamino-NAD+ (R03005, EC 2.7.7.18). Catalysed by nicotinate-nucleotide adenylyltransferase: C694_06900.
5) Deamino-NAD+ <=> NAD+. ATP + Deamino-NAD+ + Ammonia <=> AMP + Diphosphate + NAD+ (R00189, EC 6.3.1.5). Catalysed by NAD+ synthase: C694_01665.

Pantothenate biosynthesis, valine/L-aspartate => pantothenate (module M00119, partly present)
1) L-Valine <=> 3-Methyl-2-oxobutanoic acid. Reaction R01214 (C694_07600), as in step 5 of module M00019.
2) 3-Methyl-2-oxobutanoic acid <=> 2-Dehydropantoate. 5,10-Methylenetetrahydrofolate + 3-Methyl-2-oxobutanoic acid + H2O <=> Tetrahydrofolate + 2-Dehydropantoate (R01226, EC 2.1.2.11). Catalysed by 3-methyl-2-oxobutanoate hydroxymethyltransferase: panB (C694_05470).
3) 2-Dehydropantoate <=> (R)-Pantoate. Reaction R02472. No gene is listed for this step.
4) New starting compound: L-Aspartate <=> beta-Alanine. L-Aspartate <=> beta-Alanine + CO2 (R00489, EC 4.1.1.11). Catalysed by aspartate 1-decarboxylase: C694_00160.
5) (R)-Pantoate + beta-Alanine <=> Pantothenate. ATP + (R)-Pantoate + beta-Alanine <=> AMP + Diphosphate + Pantothenate (R02473, EC 6.3.2.1). Catalysed by pantoate--beta-alanine ligase: panC (C694_00030).

KDO2-lipid A modification pathway (module M00867, partly present)
1) H. pylori KDO2-lipid A <=> 1-Dephospho-KDO2-lipid A. H. pylori KDO2-lipid A + H2O <=> 1-Dephospho-KDO2-lipid A + Orthophosphate (R12201, EC 3.1.3.-). Catalysed by lipid A 1-phosphatase: C694_00100.
2) 1-Dephospho-KDO2-lipid A <=> 1-PEtN-KDO2-lipid A. Phosphatidylethanolamine + 1-Dephospho-KDO2-lipid A <=> Diacylglycerol + 1-PEtN-KDO2-lipid A (R12202, EC 2.7.8.43). Catalysed by lipid A ethanolaminephosphotransferase: C694_00105.
3) 1-PEtN-KDO2-lipid A <=> 1-PEtN-KDO-lipid A. 1-PEtN-KDO2-lipid A + H2O <=> 1-PEtN-KDO-lipid A + 3-Deoxy-D-manno-octulosonate (R12219, EC 3.2.1.144). Catalysed by 3-deoxy-D-manno-octulosonic acid-hydrolase: C694_02985; 3-deoxy-D-manno-octulosonic acid-hydrolase: C694_02990.
4) 1-PEtN-KDO-lipid A <=> 4'-Dephosphorylated 1-PEtN-KDO-lipid A. 1-PEtN-KDO-lipid A + H2O <=> 4'-Dephosphorylated 1-PEtN-KDO-lipid A + Orthophosphate (R12203, EC 3.1.3.-). Catalysed by lipid A 4'-phosphatase: C694_08185.
5) 4'-Dephosphorylated 1-PEtN-KDO-lipid A <=> H. pylori KDO-lipid A. Reaction R12204. No gene is listed for this step.

Tyrosine biosynthesis, chorismate => HPP => tyrosine (module M00025, partly present)
1) Chorismate <=> Prephenate (R01715, EC 5.4.99.5). Catalysed by chorismate mutase: C694_01470.
2) Prephenate <=> 3-(4-Hydroxyphenyl)pyruvate. Prephenate + NAD+ <=> 3-(4-Hydroxyphenyl)pyruvate + CO2 + NADH + H+ (R01728, EC 1.3.1.12). Catalysed by prephenate dehydrogenase: C694_07125.
3) 3-(4-Hydroxyphenyl)pyruvate <=> L-Tyrosine. L-Tyrosine + 2-Oxoglutarate <=> 3-(4-Hydroxyphenyl)pyruvate + L-Glutamate (R00734, EC 2.6.1.1). Catalysed by aspartate aminotransferase: C694_03475.

C1-unit interconversion, prokaryotes (module M00140, partly present)
1) Tetrahydrofolate <=> 5,10-Methylenetetrahydrofolate. 5,10-Methylenetetrahydrofolate + Glycine + H2O <=> Tetrahydrofolate + L-Serine (R00945, EC 2.1.2.1). Catalysed by glycine hydroxymethyltransferase: C694_00910.
2) 5,10-Methylenetetrahydrofolate <=> 5,10-Methenyltetrahydrofolate. 5,10-Methylenetetrahydrofolate + NADP+ <=> 5,10-Methenyltetrahydrofolate + NADPH (R01220, EC 1.5.1.5). Catalysed by methylenetetrahydrofolate dehydrogenase (NADP+) / methenyltetrahydrofolate cyclohydrolase: C694_02975.
3) 5,10-Methenyltetrahydrofolate <=> 10-Formyltetrahydrofolate. 5,10-Methenyltetrahydrofolate + H2O <=> 10-Formyltetrahydrofolate + H+ (R01655, EC 3.5.4.9). Catalysed by methylenetetrahydrofolate dehydrogenase (NADP+) / methenyltetrahydrofolate cyclohydrolase: C694_02975.
4) 10-Formyltetrahydrofolate <=> Tetrahydrofolate. Reaction R00943. No gene is listed for this step.

GDP-D-Rha4N biosynthesis, Fru-6P => GDP-D-Rha4N (module M01006, partly present)
1) D-Fructose 6-phosphate <=> D-Mannose 6-phosphate. Reaction R00772. No gene is listed for this step.
2) D-Mannose 6-phosphate <=> D-Mannose 1-phosphate (R01818, EC 5.4.2.8). Catalysed by phosphomannomutase / phosphoglucomutase: C694_06590.
3) D-Mannose 1-phosphate <=> GDP-mannose. GTP + D-Mannose 1-phosphate <=> Diphosphate + GDP-mannose (R00885, EC 2.7.7.13). Catalysed by mannose-1-phosphate guanylyltransferase: C694_00195.
4) GDP-mannose <=> GDP-4-dehydro-6-deoxy-D-mannose. Reaction R00888 (C694_00200), as in step 1 of module M01016.
5) GDP-4-dehydro-6-deoxy-D-mannose <=> GDP-4-amino-4,6-dideoxy-alpha-D-mannose. Reaction R10460. No gene is listed for this step.

Serine biosynthesis, glycerate-3P => serine (module M00020, partly present)
1) 3-Phospho-D-glycerate <=> 3-Phosphonooxypyruvate. 3-Phospho-D-glycerate + NAD+ <=> 3-Phosphonooxypyruvate + NADH + H+ (R01513, EC 1.1.1.95). Catalysed by D-3-phosphoglycerate dehydrogenase / 2-oxoglutarate reductase: C694_02015.
2) 3-Phosphonooxypyruvate <=> O-Phospho-L-serine. Reaction R04173. No gene is listed for this step.
3) O-Phospho-L-serine <=> L-Serine. O-Phospho-L-serine + H2O <=> L-Serine + Orthophosphate (R00582, EC 3.1.3.3). Catalysed by phosphoserine phosphatase: C694_03370.

C10-C20 isoprenoid biosynthesis, bacteria (module M00364, partly present)
1) Dimethylallyl diphosphate + Isopentenyl diphosphate <=> Geranyl diphosphate. Dimethylallyl diphosphate + Isopentenyl diphosphate <=> Diphosphate + Geranyl diphosphate (R01658, EC 2.5.1.1). Catalysed by farnesyl diphosphate synthase: C694_04780.
2) Geranyl diphosphate + Isopentenyl diphosphate <=> trans,trans-Farnesyl diphosphate. Geranyl diphosphate + Isopentenyl diphosphate <=> Diphosphate + trans,trans-Farnesyl diphosphate (R02003, EC 2.5.1.10). Catalysed by farnesyl diphosphate synthase: C694_04780.
3) trans,trans-Farnesyl diphosphate + Isopentenyl diphosphate <=> Geranylgeranyl diphosphate. Reaction R02061. No gene is listed for this step.

Methionine degradation (module M00035, partly present)
1) L-Methionine <=> S-Adenosyl-L-methionine. Orthophosphate + Diphosphate + S-Adenosyl-L-methionine <=> ATP + L-Methionine + H2O (R00177, EC 2.5.1.6). Catalysed by S-adenosylmethionine synthetase: C694_00980.
2) S-Adenosyl-L-methionine <=> S-Adenosyl-L-homocysteine. S-Adenosyl-L-methionine + DNA cytosine <=> S-Adenosyl-L-homocysteine + 5-Methylcytosine in DNA (R04858, EC 2.1.1.37). Catalysed by DNA (cytosine-5)-methyltransferase 1: C694_00235, C694_00255, C694_02485, C694_05785.
3) S-Adenosyl-L-homocysteine <=> L-Homocysteine. Reaction R00192. No gene is listed for this step.
4) L-Serine + L-Homocysteine <=> L-Cystathionine. Reaction R01290. No gene is listed for this step.

Polyamine biosynthesis, arginine => agmatine => putrescine => spermidine (module M00133, partly present)
1) L-Arginine <=> Agmatine. L-Arginine <=> Agmatine + CO2 (R00566, EC 4.1.1.19). Catalysed by arginine decarboxylase: C694_02150.
2) Agmatine <=> Putrescine. Reaction R01157. No gene is listed for this step.
3) New starting compound: S-Adenosyl-L-methionine <=> S-Adenosylmethioninamine. Reaction R00178. No gene is listed for this step.
4) S-Adenosylmethioninamine + Putrescine <=> Spermidine. S-Adenosylmethioninamine + Putrescine <=> 5'-Methylthioadenosine + Spermidine (R01920, EC 2.5.1.16). Catalysed by spermidine synthase: speE (C694_04265).

Guanine ribonucleotide degradation, GMP => Urate (module M00959, partly present)
1) GMP <=> Guanosine. GMP + H2O <=> Guanosine + Orthophosphate (R01227, EC 3.1.3.5). Catalysed by 5'/3'-nucleotidase: surE (C694_04785).
2) Guanosine <=> Guanine. Guanosine + Orthophosphate <=> Guanine + alpha-D-Ribose 1-phosphate (R02147, EC 2.4.2.1). Catalysed by purine-nucleoside phosphorylase: C694_06090.
3) Guanine <=> Xanthine. Reaction R01676. No gene is listed for this step.
4) Xanthine <=> Urate. Reaction R02103 or R02107. No gene is listed for this step.

GDP-DDmanHep biosynthesis, sedoheptulose-7P => GDP-DDmanHep (module M01028, partly present)
1) Sedoheptulose 7-phosphate <=> D-glycero-alpha-D-manno-Heptose 7-phosphate (R09769, EC 5.3.1.28). Catalysed by D-sedoheptulose 7-phosphate isomerase: C694_04390.
2) D-glycero-alpha-D-manno-Heptose 7-phosphate <=> D-glycero-alpha-D-manno-Heptose 1,7-bisphosphate. Reaction R09770. No gene is listed for this step.
3) D-glycero-alpha-D-manno-Heptose 1,7-bisphosphate <=> D-glycero-alpha-D-manno-Heptose 1-phosphate. D-glycero-alpha-D-manno-Heptose 1,7-bisphosphate + H2O <=> D-glycero-alpha-D-manno-Heptose 1-phosphate + Orthophosphate (R09771, EC 3.1.3.83). Catalysed by D-glycero-D-manno-heptose 1,7-bisphosphate phosphatase: C694_04405.
4) D-glycero-alpha-D-manno-Heptose 1-phosphate <=> GDP-D-glycero-alpha-D-manno-heptose. Reaction R09772. No gene is listed for this step.

Further reactions
3-Oxohexanoyl-CoA <=> Butanoyl-CoA + Acetyl-CoA. Acetyl-CoA + Butanoyl-CoA <=> CoA + 3-Oxohexanoyl-CoA (R01177, EC 2.3.1.9). Catalysed by acetyl-CoA C-acetyltransferase: C694_03555.
Acetoacetyl-CoA <=> Acetyl-CoA. 2 Acetyl-CoA <=> CoA + Acetoacetyl-CoA (R00238, EC 2.3.1.9). Catalysed by acetyl-CoA C-acetyltransferase: C694_03555.
3-Oxopropanoate <=> 3-Hydroxypropanoate. 3-Hydroxypropanoate + NADP+ <=> 3-Oxopropanoate + NADPH + H+ (R09289, EC 1.1.1.-). Catalysed by 3-hydroxy acid dehydrogenase / malonic semialdehyde reductase: C694_01810.
2-Hydroxymuconate <=> gamma-Oxalocrotonate (R03966, EC 5.3.2.6). Catalysed by 4-oxalocrotonate tautomerase: C694_04755.
2-Hydroxy-5-methyl-cis,cis-muconate <=> 2-Oxo-5-methyl-cis-muconate (R05389, EC 5.3.2.6). Catalysed by 4-oxalocrotonate tautomerase: C694_04755.
2-Oxoglutarate <=> L-Glutamate. L-Glutamate + NADP+ + H2O <=> 2-Oxoglutarate + Ammonia + NADPH + H+ (R00248, EC 1.4.1.4). Catalysed by glutamate dehydrogenase (NADP+): C694_01930.
5'-Methylthioadenosine <=> 5-Methylthio-D-ribose. 5'-Methylthioadenosine + H2O <=> Adenine + 5-Methylthio-D-ribose (R01401, EC 3.2.2.9). Catalysed by adenosylhomocysteine/aminodeoxyfutalosine nucleosidase: C694_00435.
5-Phosphoribosylamine <=> 5'-Phosphoribosylglycinamide. ATP + 5-Phosphoribosylamine + Glycine <=> ADP + Orthophosphate + 5'-Phosphoribosylglycinamide (R04144, EC 6.3.4.13). Catalysed by phosphoribosylamine---glycine ligase: C694_06295.
1-(5'-Phosphoribosyl)-5-amino-4-(N-succinocarboxamide)-imidazole <=> 1-(5'-Phosphoribosyl)-5-amino-4-imidazolecarboxamide. 1-(5'-Phosphoribosyl)-5-amino-4-(N-succinocarboxamide)-imidazole <=> Fumarate + 1-(5'-Phosphoribosyl)-5-amino-4-imidazolecarboxamide (R04559, EC 4.3.2.2). Catalysed by adenylosuccinate lyase: C694_05735.
trans-Anhydromevalonate 5-phosphate <=> Isopentenyl phosphate. trans-Anhydromevalonate 5-phosphate <=> Isopentenyl phosphate + CO2 (R12895, EC 4.1.1.126). Catalysed by flavin prenyltransferase: C694_07640.
Glycolate + Oxygen <=> Glyoxylate + Hydrogen peroxide (R00475, EC 1.1.3.15). Catalysed by glycolate dehydrogenase FAD-linked subunit: C694_02615.
D-Ribulose 1-phosphate <=> Glycerone phosphate. D-Ribulose 1-phosphate <=> Glycerone phosphate + Glycolaldehyde (R12696, EC 4.1.2.17). Catalysed by L-fuculose-phosphate aldolase: C694_00555.
4-Amino-5-hydroxymethyl-2-methylpyrimidine diphosphate + 2-(2-Carboxy-4-methylthiazol-5-yl)ethyl phosphate <=> Thiamin monophosphate. 4-Amino-5-hydroxymethyl-2-methylpyrimidine diphosphate + 2-(2-Carboxy-4-methylthiazol-5-yl)ethyl phosphate <=> Thiamin monophosphate + Diphosphate + CO2 (R10712, EC 2.5.1.3). Catalysed by thiamine-phosphate pyrophosphorylase: thiE.
Demethylmenaquinol <=> Menaquinol. Demethylmenaquinol + S-Adenosyl-L-methionine <=> Menaquinol + S-Adenosyl-L-homocysteine (R09736, EC 2.1.1.163). Catalysed by demethylmenaquinone methyltransferase / 2-methoxy-6-polyprenyl-1,4-benzoquinol methylase: ubiE (C694_07680).
4-Hydroxybenzoate + all-trans-Polyprenyl diphosphate <=> 4-Hydroxy-3-polyprenylbenzoate. all-trans-Polyprenyl diphosphate + 4-Hydroxybenzoate <=> 4-Hydroxy-3-polyprenylbenzoate + Diphosphate (R05000, EC 2.5.1.39). Catalysed by 4-hydroxybenzoate polyprenyltransferase: ubiA (C694_07020).
4-Hydroxy-3-polyprenylbenzoate <=> 2-Polyprenylphenol. 2-Polyprenylphenol + CO2 <=> 4-Hydroxy-3-polyprenylbenzoate (R04985, EC 4.1.1.98). Catalysed by 4-hydroxy-3-polyprenylbenzoate decarboxylase: C694_02010; flavin prenyltransferase: C694_07640.
2-Methoxy-6-all-trans-polyprenyl-1,4-benzoquinol <=> 5-Methoxy-2-methyl-3-(all-trans-polyprenyl)benzene-1,4-diol. S-Adenosyl-L-methionine + 2-Methoxy-6-all-trans-polyprenyl-1,4-benzoquinol <=> S-Adenosyl-L-homocysteine + 5-Methoxy-2-methyl-3-(all-trans-polyprenyl)benzene-1,4-diol (R09737, EC 2.1.1.201). Catalysed by demethylmenaquinone methyltransferase / 2-methoxy-6-polyprenyl-1,4-benzoquinol methylase: ubiE.
L-Cystathionine <=> L-Homocysteine. L-Cystathionine + H2O <=> L-Homocysteine + Ammonia + Pyruvate (R01286, EC 4.4.1.13). Catalysed by cysteine-S-conjugate beta-lyase: C694_00525.
Coproporphyrin III <=> Fe-coproporphyrin III. Fe-coproporphyrin III + 2 H+ <=> Coproporphyrin III + Fe2+ (R11329, EC 4.99.1.9). Catalysed by protoporphyrin/coproporphyrin ferrochelatase: hemH.
(Z)-But-2-ene-1,2,3-tricarboxylate <=> (2S,3R)-3-Hydroxybutane-1,2,3-tricarboxylate. (2S,3R)-3-Hydroxybutane-1,2,3-tricarboxylate <=> (Z)-But-2-ene-1,2,3-tricarboxylate + H2O (R04425, EC 4.2.1.99). Catalysed by aconitate hydratase 2 / 2-methylisocitrate dehydratase: C694_04000.
L-Leucine <=> 4-Methyl-2-oxopentanoate. L-Leucine + 2-Oxoglutarate <=> 4-Methyl-2-oxopentanoate + L-Glutamate (R01090, EC 2.6.1.42). Catalysed by branched-chain amino acid aminotransferase: C694_07600.
Oxaloacetate <=> L-Aspartate. L-Aspartate + 2-Oxoglutarate <=> Oxaloacetate + L-Glutamate (R00355, EC 2.6.1.1). Catalysed by aspartate aminotransferase: C694_03475.
Anthraniloyl-CoA <=> 2-Methylquinolin-4-ol. Anthraniloyl-CoA + 2 Malonyl-CoA <=> 2-Methylquinolin-4-ol + 3 CO2 + 3 CoA (R12049, EC 2.3.1.-). Catalysed by acyl carrier protein: acpP (C694_02890), C694_04955.
Indoleglycerol phosphate <=> Indole. Indoleglycerol phosphate <=> Indole + D-Glyceraldehyde 3-phosphate (R02340, EC 4.2.1.20). Catalysed by tryptophan synthase alpha chain: trpA; tryptophan synthase beta chain: C694_06605.
Acetate <=> Acetyl phosphate. ATP + Acetate <=> ADP + Acetyl phosphate (R00315, EC 2.7.2.1). Catalysed by acetate kinase: C694_04640.
Acetate <=> Acetyl-CoA. ATP + Acetate + CoA <=> AMP + Diphosphate + Acetyl-CoA (R00235, EC 6.2.1.1). Catalysed by acetyl-CoA synthetase: C694_05405.
O-Phospho-4-hydroxy-L-threonine <=> 2-Amino-3-oxo-4-phosphonooxybutyrate. O-Phospho-4-hydroxy-L-threonine + NAD+ <=> 2-Amino-3-oxo-4-phosphonooxybutyrate + NADH + H+ (R05681, EC 1.1.1.262). Catalysed by 4-hydroxythreonine-4-phosphate dehydrogenase: pdxA (C694_08200).
2-Amino-3-oxo-4-phosphonooxybutyrate <=> 3-Amino-2-oxopropyl phosphate. 2-Amino-3-oxo-4-phosphonooxybutyrate <=> 3-Amino-2-oxopropyl phosphate + CO2 (R07406, EC 1.1.1.262). Catalysed by 4-hydroxythreonine-4-phosphate dehydrogenase: pdxA.
3-Amino-2-oxopropyl phosphate <=> Pyridoxine phosphate. 3-Amino-2-oxopropyl phosphate + 1-Deoxy-D-xylulose 5-phosphate <=> Pyridoxine phosphate + Orthophosphate + 2 H2O (R05838, EC 2.6.99.2). Catalysed by pyridoxine 5-phosphate synthase: C694_08195.
IMP <=> Inosine. IMP + H2O <=> Inosine + Orthophosphate (R01126, EC 3.1.3.5). Catalysed by 5'/3'-nucleotidase: surE.
AMP <=> Adenosine. AMP + H2O <=> Adenosine + Orthophosphate (R00183, EC 3.1.3.5). Catalysed by 5'/3'-nucleotidase: surE.
Inosine <=> Hypoxanthine. Inosine + Orthophosphate <=> Hypoxanthine + alpha-D-Ribose 1-phosphate (R01863, EC 2.4.2.1). Catalysed by purine-nucleoside phosphorylase: C694_06090.
Thiamine <=> Thiamin diphosphate. ATP + Thiamine <=> AMP + Thiamin diphosphate (R00619, EC 2.7.6.2). Catalysed by thiamine pyrophosphokinase: C694_06670.
S-Adenosyl-L-homocysteine <=> S-Ribosyl-L-homocysteine. S-Adenosyl-L-homocysteine + H2O <=> S-Ribosyl-L-homocysteine + Adenine (R00194, EC 3.2.2.9). Catalysed by adenosylhomocysteine/aminodeoxyfutalosine nucleosidase: C694_00435.
S-Ribosyl-L-homocysteine <=> L-Homocysteine. S-Ribosyl-L-homocysteine <=> (S)-4,5-Dihydroxypentane-2,3-dione + L-Homocysteine (R01291, EC 4.4.1.21). Catalysed by S-ribosylhomocysteine lyase: C694_00520.
7,8-Dihydroneopterin 3'-triphosphate <=> 6-Pyruvoyltetrahydropterin. 7,8-Dihydroneopterin 3'-triphosphate <=> 6-Pyruvoyltetrahydropterin + Triphosphate (R04286, EC 4.2.3.12). Catalysed by 6-pyruvoyltetrahydropterin/6-carboxytetrahydropterin synthase: C694_04800.
6-Amino-6-deoxyfutalosine <=> Futalosine. 6-Amino-6-deoxyfutalosine + H2O <=> Futalosine + Ammonia (R10695, EC 3.5.4.40). Catalysed by aminodeoxyfutalosine deaminase: C694_01350.
Ammonia <=> L-Glutamine. ATP + L-Glutamate + Ammonia <=> ADP + Orthophosphate + L-Glutamine (R00253, EC 6.3.1.2). Catalysed by glutamine synthetase: C694_02630.
L-Arginine <=> L-Ornithine + Urea. L-Arginine + H2O <=> L-Ornithine + Urea (R00551, EC 3.5.3.1). Catalysed by arginase: C694_07230.
L-Serine <=> Pyruvate. L-Serine <=> Pyruvate + Ammonia (R00220, EC 4.3.1.17). Catalysed by L-serine dehydratase: C694_00650.
8-Amino-7-(carboxyamino)nonanoate <=> Dethiobiotin. 8-Amino-7-(carboxyamino)nonanoate + ATP <=> Dethiobiotin + ADP + Orthophosphate (R12934, EC 6.3.3.3). Catalysed by dethiobiotin synthetase: C694_00135.
UDP-N-acetyl-2-amino-2-deoxy-D-glucuronate <=> UDP-2-acetamido-2-deoxy-alpha-D-ribo-hex-3-uluronate. UDP-N-acetyl-2-amino-2-deoxy-D-glucuronate + NAD+ <=> UDP-2-acetamido-2-deoxy-alpha-D-ribo-hex-3-uluronate + NADH + H+ (R10140, EC 1.1.1.335). Catalysed by UDP-N-acetyl-2-amino-2-deoxyglucuronate dehydrogenase: C694_03500.
(S)-1-Pyrroline-5-carboxylate <=> L-Proline. L-Proline + NADP+ <=> (S)-1-Pyrroline-5-carboxylate + NADPH + H+ (R01251, EC 1.5.1.2). Catalysed by pyrroline-5-carboxylate reductase: C694_05980.
UDP-alpha-D-galactose <=> UDP-glucose. UDP-glucose <=> UDP-alpha-D-galactose (R00291, EC 5.1.3.2). Catalysed by UDP-glucose 4-epimerase: C694_01825.
1-Acyl-sn-glycerol 3-phosphate <=> Phosphatidate. Phosphatidate + CoA <=> 1-Acyl-sn-glycerol 3-phosphate + Acyl-CoA (R02241, EC 2.3.1.51). Catalysed by 1-acyl-sn-glycerol-3-phosphate acyltransferase: C694_06955.
(S)-1-Pyrroline-5-carboxylate <=> L-Proline. L-Proline + NAD+ <=> (S)-1-Pyrroline-5-carboxylate + NADH + H+ (R01248, EC 1.5.1.2). Catalysed by pyrroline-5-carboxylate reductase: C694_05980.
Phenylpyruvate <=> L-Phenylalanine. L-Phenylalanine + 2-Oxoglutarate <=> Phenylpyruvate + L-Glutamate (R00694, EC 2.6.1.1). Catalysed by aspartate aminotransferase: C694_03475.
D-Glucose 1-phosphate <=> D-Glucose 6-phosphate (R08639, EC 5.4.2.2). Catalysed by phosphomannomutase / phosphoglucomutase: C694_06590.
Ubiquinone + NADH + H+ => Ubiquinol + NAD+. Ubiquinone + NADH + H+ + 4 H+ <=> Ubiquinol + NAD+ + 4 H+ (R11945, EC 7.1.1.2). Catalysed by NADH-quinone oxidoreductase subunit A: C694_06515; NADH-quinone oxidoreductase subunit B: C694_06520; NADH-quinone oxidoreductase subunit C: C694_06525; NADH-quinone oxidoreductase subunit D: C694_06530; NADH-quinone oxidoreductase subunit E: C694_06535; NADH-quinone oxidoreductase subunit F: C694_06540; NADH-quinone oxidoreductase subunit G: C694_06545; NADH-quinone oxidoreductase subunit H: C694_06550; NADH-quinone oxidoreductase subunit I: C694_06555; NADH-quinone oxidoreductase subunit J: C694_06560; NADH-quinone oxidoreductase subunit K: C694_06565; NADH-quinone oxidoreductase subunit L: C694_06570; NADH-quinone oxidoreductase subunit M: C694_06575; NADH-quinone oxidoreductase subunit N: C694_06580.
D-Ribose 5-phosphate <=> 5-Phospho-alpha-D-ribose 1-diphosphate. ATP + D-Ribose 5-phosphate <=> AMP + 5-Phospho-alpha-D-ribose 1-diphosphate (R01049, EC 2.7.6.1). Catalysed by ribose-phosphate pyrophosphokinase: C694_03815.
Malonyl-[acyl-carrier protein] + Hexadecanoyl-[acp] <=> 3-Oxostearoyl-[acp]. Hexadecanoyl-[acp] + Malonyl-[acyl-carrier protein] <=> 3-Oxostearoyl-[acp] + Acyl-carrier protein + CO2 (R07762, EC 2.3.1.179). Catalysed by 3-oxoacyl-[acyl-carrier-protein] synthase II: C694_02880.
3-Oxostearoyl-[acp] <=> (3R)-3-Hydroxyoctadecanoyl-[acyl-carrier protein]. 3-Oxostearoyl-[acp] + NADPH + H+ <=> (3R)-3-Hydroxyoctadecanoyl-[acyl-carrier protein] + NADP+ (R07763, EC 1.1.1.100). Catalysed by 3-oxoacyl-[acyl-carrier protein] reductase: fabG.
(3R)-3-Hydroxyoctadecanoyl-[acyl-carrier protein] <=> (2E)-Octadecenoyl-[acp]. (3R)-3-Hydroxyoctadecanoyl-[acyl-carrier protein] <=> (2E)-Octadecenoyl-[acp] + H2O (R07764, EC 2.3.1.-, 4.2.1.-). Catalysed by 3-hydroxyacyl-[acyl-carrier-protein] dehydratase: fabZ.
(2E)-Octadecenoyl-[acp] <=> Octadecanoyl-[acyl-carrier protein]. (2E)-Octadecenoyl-[acp] + NADH + H+ <=> Octadecanoyl-[acyl-carrier protein] + NAD+ (R07765, EC 1.3.1.9). Catalysed by enoyl-[acyl-carrier protein] reductase I: C694_00970.
CoA <=> Acyl-carrier protein. CoA + Apo-[acyl-carrier protein] <=> Adenosine 3',5'-bisphosphate + Acyl-carrier protein (R01625, EC 2.7.8.7). Catalysed by holo-[acyl-carrier protein] synthase: acpS (C694_04140).
Acetoacetyl-CoA <=> Acetoacetate. Succinyl-CoA + Acetoacetate <=> Succinate + Acetoacetyl-CoA (R00410, EC 2.8.3.5). Catalysed by 3-oxoacid CoA-transferase subunit A: C694_03560; 3-oxoacid CoA-transferase subunit B: C694_03565.
Fumarate <=> L-Aspartate. L-Aspartate <=> Fumarate + Ammonia (R00490, EC 4.3.1.1). Catalysed by aspartate ammonia-lyase: aspA (C694_03355).
L-Glutamate <=> L-Glutamine. L-Glutamine + H2O <=> L-Glutamate + Ammonia (R00256, EC 6.3.5.5). Catalysed by carbamoyl-phosphate synthase large subunit: carB; carbamoyl-phosphate synthase small subunit: C694_06385.
2-Oxoglutaramate <=> 2-Oxoglutarate. 2-Oxoglutaramate + H2O <=> 2-Oxoglutarate + Ammonia (R00269, EC 3.5.1.3). Catalysed by omega-amidase: C694_01560.
L-Glutamate <=> D-Glutamate (R00260, EC 5.1.1.3). Catalysed by glutamate racemase: C694_02840.
L-Glutamate <=> (S)-1-Pyrroline-5-carboxylate. (S)-1-Pyrroline-5-carboxylate + NAD+ + 2 H2O <=> L-Glutamate + NADH + H+ (R00707, EC 1.2.1.88). Catalysed by RHH-type transcriptional regulator, proline utilization regulon repressor / proline dehydrogenase / delta 1-pyrroline-5-carboxylate dehydrogenase: C694_00265.
(4R)-4-Hydroxy-2-oxoglutarate <=> L-erythro-4-Hydroxyglutamate. L-erythro-4-Hydroxyglutamate + 2-Oxoglutarate <=> (4R)-4-Hydroxy-2-oxoglutarate + L-Glutamate (R05052, EC 2.6.1.1). Catalysed by aspartate aminotransferase: C694_03475.
L-erythro-4-Hydroxyglutamate <=> L-1-Pyrroline-3-hydroxy-5-carboxylate. L-1-Pyrroline-3-hydroxy-5-carboxylate + NAD+ + 2 H2O <=> L-erythro-4-Hydroxyglutamate + NADH + H+ (R04444, EC 1.2.1.88). Catalysed by RHH-type transcriptional regulator, proline utilization regulon repressor / proline dehydrogenase / delta 1-pyrroline-5-carboxylate dehydrogenase: C694_00265.
L-erythro-4-Hydroxyglutamate <=> L-1-Pyrroline-3-hydroxy-5-carboxylate. L-1-Pyrroline-3-hydroxy-5-carboxylate + NADP+ + 2 H2O <=> L-erythro-4-Hydroxyglutamate + NADPH + H+ (R04445, EC 1.2.1.88). Catalysed by RHH-type transcriptional regulator, proline utilization regulon repressor / proline dehydrogenase / delta 1-pyrroline-5-carboxylate dehydrogenase: C694_00265.
L-erythro-4-Hydroxyglutamate <=> L-4-Hydroxyglutamate semialdehyde. L-erythro-4-Hydroxyglutamate + NADH + H+ <=> L-4-Hydroxyglutamate semialdehyde + NAD+ + H2O (R05051, EC 1.2.1.88). Catalysed by RHH-type transcriptional regulator, proline utilization regulon repressor / proline dehydrogenase / delta 1-pyrroline-5-carboxylate dehydrogenase: C694_00265.
Glyoxylate <=> Glycolate. Glycolate + Acceptor <=> Glyoxylate + Reduced acceptor (R00476, EC 1.1.99.14). Catalysed by glycolate dehydrogenase FAD-linked subunit: C694_02615.
Acetate <=> Acetyl adenylate. ATP + Acetate <=> Diphosphate + Acetyl adenylate (R00316, EC 6.2.1.1). Catalysed by acetyl-CoA synthetase: C694_05405.
Acetyl adenylate <=> Acetyl-CoA. Acetyl adenylate + CoA <=> AMP + Acetyl-CoA (R00236, EC 6.2.1.1). Catalysed by acetyl-CoA synthetase: C694_05405.
Pyruvate <=> (R)-Lactate. (R)-Lactate + Acceptor <=> Pyruvate + Reduced acceptor (R00297, EC 1.1.99.6). Catalysed by D-lactate dehydrogenase: C694_06310.
Pyruvate <=> L-Cysteine. L-Cysteine + H2O <=> Hydrogen sulfide + Pyruvate + Ammonia (R00782, EC 4.4.1.13). Catalysed by cysteine-S-conjugate beta-lyase: C694_00525.
L-Cystine <=> Thiocysteine. L-Cystine + H2O <=> Pyruvate + Ammonia + Thiocysteine (R02408, EC 4.4.1.13). Catalysed by cysteine-S-conjugate beta-lyase: C694_00525.
L-Cysteate <=> 3-Sulfopyruvate. L-Cysteate + 2-Oxoglutarate <=> 3-Sulfopyruvate + L-Glutamate (R02433, EC 2.6.1.1). Catalysed by aspartate aminotransferase: C694_03475.
D-Alanine <=> D-Alanyl-D-alanine. ATP + 2 D-Alanine <=> ADP + Orthophosphate + D-Alanyl-D-alanine (R01150, EC 6.3.2.4). Catalysed by D-alanine-D-alanine ligase: ddl (C694_03790).
3-Sulfinylpyruvate <=> 3-Sulfino-L-alanine. 3-Sulfino-L-alanine + 2-Oxoglutarate <=> 3-Sulfinylpyruvate + L-Glutamate (R02619, EC 2.6.1.1). Catalysed by aspartate aminotransferase: C694_03475.
L-Cysteine + [Enzyme]-cysteine <=> [Enzyme]-S-sulfanylcysteine. [Enzyme]-cysteine + L-Cysteine <=> [Enzyme]-S-sulfanylcysteine + L-Alanine (R07460, EC 2.8.1.7). Catalysed by cysteine desulfurase: C694_01110.
Mercaptopyruvate <=> L-Cysteine. L-Cysteine + 2-Oxoglutarate <=> Mercaptopyruvate + Glutamate (R00896, EC 2.6.1.1). Catalysed by aspartate aminotransferase: C694_03475.
(9Z,12Z,15Z)-Octadecatrienoic acid <=> Phosphatidylcholine. Phosphatidylcholine + H2O <=> 1-Acyl-sn-glycero-3-phosphocholine + (9Z,12Z,15Z)-Octadecatrienoic acid (R07859, EC 3.1.1.4). Catalysed by phospholipase A1/A2: C694_02565.
(9Z,12Z,15Z)-Octadecatrienoic acid <=> Phosphatidylcholine. Phosphatidylcholine + H2O <=> 2-Acyl-sn-glycero-3-phosphocholine + (9Z,12Z,15Z)-Octadecatrienoic acid (R07860, EC 3.1.1.32). Catalysed by phospholipase A1/A2: C694_02565.
D-Phenylalanine <=> Phenylpyruvate. D-Phenylalanine + H2O + Quinone <=> Phenylpyruvate + Ammonia + Hydroquinone (R01374, EC 1.4.5.1). Catalysed by D-amino-acid dehydrogenase: C694_04855.
2-Phenylacetamide <=> Phenylacetic acid. 2-Phenylacetamide + H2O <=> Phenylacetic acid + Ammonia (R02540, EC 3.5.1.4). Catalysed by amidase: amiE (C694_01485).
GTP <=> Guanosine 3'-diphosphate 5'-triphosphate. ATP + GTP <=> AMP + Guanosine 3'-diphosphate 5'-triphosphate (R00429, EC 2.7.6.5). Catalysed by GTP diphosphokinase / guanosine-3',5'-bis(diphosphate) 3'-diphosphatase: C694_03980.
Guanosine 3'-diphosphate 5'-triphosphate <=> Guanosine 3',5'-bis(diphosphate). Guanosine 3'-diphosphate 5'-triphosphate + H2O <=> Guanosine 3',5'-bis(diphosphate) + Orthophosphate (R03409, EC 3.6.1.11, 3.6.1.40). Catalysed by exopolyphosphatase / guanosine-5'-triphosphate,3'-diphosphate pyrophosphatase: C694_01405.
Guanosine 3',5'-bis(diphosphate) <=> GDP. Guanosine 3',5'-bis(diphosphate) + H2O <=> GDP + Diphosphate (R00336, EC 3.1.7.2). Catalysed by GTP diphosphokinase / guanosine-3',5'-bis(diphosphate) 3'-diphosphatase: C694_03980.
3',5'-Cyclic GMP <=> GMP. 3',5'-Cyclic GMP + H2O <=> GMP (R01234, EC 3.1.4.17). Catalysed by 3',5'-cyclic-nucleotide phosphodiesterase: C694_05390.
Guanine <=> GMP. GMP + Diphosphate <=> Guanine + 5-Phospho-alpha-D-ribose 1-diphosphate (R01229, EC 2.4.2.22). Catalysed by xanthine phosphoribosyltransferase: C694_03775.
Xanthine <=> Xanthosine 5'-phosphate. Xanthosine 5'-phosphate + Diphosphate <=> Xanthine + 5-Phospho-alpha-D-ribose 1-diphosphate (R02142, EC 2.4.2.22). Catalysed by xanthine phosphoribosyltransferase: C694_03775.
Xanthosine 5'-phosphate <=> Xanthosine. Xanthosine 5'-phosphate + H2O <=> Xanthosine + Orthophosphate (R02719, EC 3.1.3.5). Catalysed by 5'/3'-nucleotidase: surE.
Xanthosine <=> Xanthine. Xanthosine + Orthophosphate <=> Xanthine + alpha-D-Ribose 1-phosphate (R02297, EC 2.4.2.1). Catalysed by purine-nucleoside phosphorylase: C694_06090.
Deoxyguanosine <=> dGMP. dGMP + H2O <=> Deoxyguanosine + Orthophosphate (R01968, EC 3.1.3.5). Catalysed by 5'/3'-nucleotidase: surE.
